Peptidoglycan biosynthesis in Acinetobacter baumannii (strain TCDC-AB0715)
Subsystem of Path2Models BMID000000142428, a genome-scale metabolic model of Acinetobacter baumannii (strain TCDC-AB0715). It holds 14 reactions and 10 genes.
The model assigns no subsystems; reactions are grouped by the KEGG pathway of their KEGG reaction, so a group may be only a fragment of its pathway. Arrows are two-way because the pipeline did not curate directions.

reaction | equation | compartment | EC | gene rule | PMID
MNXR5251_i: UDP-N-acetylmuramoyl-L-alanyl-D-glutamyl-meso-2,6-diaminoheptanedioate:D-alanyl-D-alanine ligase(ADP-forming) | H(+) + UDP-N-acetylmuramoyl-L-alanyl-D-glutamyl-6-carboxy-L-lysyl-D-alanyl-D-alanine + ADP + phosphate <-> UDP-N-acetylmuramoyl-L-alanyl-D-gamma-glutamyl-meso-2,6-diaminoheptanedioate(4-) + ATP + D-alanyl-D-alanine | intracellular | 6.3.2.10, 6.3.2.15 | ABTW07_3612 | -
MNXR614_i: D-alanine:D-alanine ligase (ADP-forming) | H(+) + D-alanyl-D-alanine + ADP + phosphate <-> 2 D-alanine zwitterion + ATP | intracellular | 6.3.2.4 | ABTW07_3740 | -
MNXR56012_i: UDP-N-acetylmuramoyl-L-alanyl-D-glutamyl-L-lysine:alanyl-D-alanine ligase (ADP-forming) | H(+) + ADP + UDP-N-acetyl-alpha-D-muramoyl-L-alanyl-gamma-D-glutamyl-L-lysyl-D-alanyl-D-alanine + phosphate <-> ATP + D-alanyl-D-alanine + UDP-N-acetylmuramoyl-L-alanyl-D-gamma-glutamyl-L-lysine(3-) | intracellular | 6.3.2.10 | ABTW07_3612 | -
MNXR5186_i: UDP-N-acetylmuramoyl-L-alanyl-D-glutamate:(L)-meso-2,6-diaminoheptanedioate gamma-ligase (ADP-forming) | H(+) + UDP-N-acetylmuramoyl-L-alanyl-D-gamma-glutamyl-meso-2,6-diaminoheptanedioate(4-) + ADP + phosphate <-> ATP + meso-2,6-diaminopimelic acid dizwitterion + UDP-N-acetylmuramoyl-L-alanyl-D-glutamate(4-) | intracellular | 6.3.2.13 | ABTW07_3613 | -
MNXR5205_i: UDP-N-acetylmuramoyl-L-alanine:D-glutamate ligase(ADP-forming) | H(+) + ADP + phosphate + UDP-N-acetylmuramoyl-L-alanyl-D-glutamate(4-) <-> UDP-N-acetylmuramoyl-L-alaninate(3-) + ATP + D-glutamate | intracellular | 6.3.2.9 | ABTW07_0298 | -
MNXR55986_i: UDP-N-acetylmuramate:L-alanine ligase (ADP-forming) | H(+) + UDP-N-acetylmuramoyl-L-alaninate(3-) + ADP + phosphate <-> ATP + L-alanine zwitterion + UDP-N-acetyl-alpha-D-muramate | intracellular | 6.3.2.8 | ABTW07_3741 | -
MNXR56251_i: UDP-N-acetylmuramate:NADP+ oxidoreductase | H(+) + NADH(2-) + UDP-N-acetyl-3-O-(1-carboxylatovinyl)-alpha-D-glucosamine <-> UDP-N-acetyl-alpha-D-muramate + NAD(+) | intracellular | 1.1.1.158 | ABTW07_2441 | -
MNXR55988_i: UDP-N-acetylmuramate:NADP+ oxidoreductase | H(+) + UDP-N-acetyl-3-O-(1-carboxylatovinyl)-alpha-D-glucosamine + NADPH <-> NADP(+) + UDP-N-acetyl-alpha-D-muramate | intracellular | 1.1.1.158 | ABTW07_2441 | -
MNXR56541_i: undecaprenyl-diphosphate phosphohydrolase | H2O + Undecaprenyl diphosphate <-> H(+) + ditrans,octacis-undecaprenyl phosphate + phosphate | intracellular | 3.6.1.27 | ABTW07_3239 | -
MNXR59903_i: UDPMurAc(oyl-L-Ala-D-gamma-Glu-L-Lys-D-Ala-D-Ala):undecaprenyl-phosphate phospho-N-acetylmuramoyl-pentapeptide-transferase | undecaprenyldiphosphonato-N-acetylmuramoyl-L-alanyl-D-gamma-glutamyl-L-lysyl-D-alanyl-D-alanine + UMP(2-) <-> UDP-N-acetyl-alpha-D-muramoyl-L-alanyl-gamma-D-glutamyl-L-lysyl-D-alanyl-D-alanine + ditrans,octacis-undecaprenyl phosphate | intracellular | 2.7.8.13 | ABTW07_3611 | -
MNXR36199_i: UDP-N-acetylmuramoyl-L-alanyl-gamma-D-glutamyl-meso-2,6-diaminopimeloyl-D-alanyl-D-alanine:undecaprenyl-phosphate phospho-N-acetylmuramoyl-pentapeptide-transferase | UDP-N-acetylmuramoyl-L-alanyl-D-glutamyl-6-carboxy-L-lysyl-D-alanyl-D-alanine + ditrans,octacis-undecaprenyl phosphate <-> N-acetylmuramoyl-L-alanyl-D-glutamyl-meso-2,6-diaminopimelyl-D-alanyl-D-alanine-diphosphoundecaprenol + UMP(2-) | intracellular | 2.7.8.13 | ABTW07_3611 | -
MNXR55985_i: UDP-N-acetyl-D-glucosamine:undecaprenyl-diphospho-N-acetylmuramoyl-L-alanyl-gamma-D-glutamyl-meso-2,6-diaminopimeloyl-D-alanyl-D-alanine 4-beta-N-acetylglucosaminlytransferase | H(+) + N-acetylmuramoyl-L-alanyl-D-glutamyl-meso-2,6-diaminopimelyl-D-alanyl-D-alanine-diphosphoundecaprenyl-N-acetylglucosamine + UDP <-> N-acetylmuramoyl-L-alanyl-D-glutamyl-meso-2,6-diaminopimelyl-D-alanyl-D-alanine-diphosphoundecaprenol + UDP-N-acetyl-alpha-D-glucosamine(2-) | intracellular | 2.4.1.227 | ABTW07_3742 | -
MNXR55980_i: Phosphoenolpyruvate:UDP-N-acetyl-D-glucosamine 1-carboxyvinyl-transferase | UDP-N-acetyl-alpha-D-glucosamine(2-) + phosphoenolpyruvate <-> UDP-N-acetyl-3-O-(1-carboxylatovinyl)-alpha-D-glucosamine + phosphate | intracellular | 2.5.1.7 | ABTW07_0661 | -
MNXR55984_i: UDP-N-acetyl-D-glucosamine:N-acetyl-alpha-D-muramyl(oyl-L-Ala-gamma-D-Glu-L-Lys-D-Ala-D-Ala)-diphosphoundecaprenol 4-beta-N-acetylglucosaminlytransferase | H(+) + undecaprenyldiphosphonato-N-acetyl-(N-acetylglucosaminyl)muramoyl-L-alanyl-gamma-D-glutamyl-L-lysyl-D-alanyl-D-alanine + UDP <-> undecaprenyldiphosphonato-N-acetylmuramoyl-L-alanyl-D-gamma-glutamyl-L-lysyl-D-alanyl-D-alanine + UDP-N-acetyl-alpha-D-glucosamine(2-) | intracellular | 2.4.1.227 | ABTW07_3742 | -